One subsystem of AGORA2 Salmonella enterica subsp enterica serovar Enteritidis str CHS44, a genome-scale metabolic model of Salmonella enterica subsp enterica serovar Enteritidis str CHS44, version 2.01: 16 reactions and 28 genes.

1. 5-Hydroxy-L-Tryptophan Decarboxy-Lyase, EC 4.1.1.28
   5-hydroxy-L-tryptophan + proton -> Carbon dioxide + Serotonin  (cytosol)
   Genes: SEECHS44_RS32675 or WP_001005548.1

2. 5-Hydroxykynurenamine Decarboxy-Lyase, EC 4.1.1.28
   5-hydroxykynurenine + proton -> 5-Hydroxykynurenamine + Carbon dioxide  (cytosol)
   Genes: SEECHS44_RS32675 or WP_001005548.1

3. Acetyl Coenzyme A C-Acetyltransferase, EC 2.3.1.9
   2 Acetyl-CoA <-> Acetoacetyl-CoA + Coenzyme A  (cytosol)
   Genes: (WP_000438783.1 or SEECHS44_RS31980 or WP_001248128.1 or SEECHS44_RS39645) or (WP_000665980.1 or SEECHS44_RS39645 or SEECHS44_RS35830 or SEECHS44_RS31980)

4. anthranilate synthase, EC 4.1.3.27
   chorismate + L-glutamine -> anthranilate + L-glutamate + proton + Pyruvate  (cytosol)
   Genes: 702979.3.3536_2_5.peg or 702979.3.3537_1.peg

5. anthranilate phosphoribosyltransferase, EC 2.4.2.18
   anthranilate + 5-Phospho-alpha-D-ribose 1-diphosphate -> Diphosphate + N-(5-Phospho-D-ribosyl)anthranilate  (cytosol)
   Genes: 702979.3.3536_2_5.peg

6. phosphoribosylanthranilate isomerase, EC 5.3.1.24
   N-(5-Phospho-D-ribosyl)anthranilate <-> 1-(2-Carboxyphenylamino)-1-deoxy-D-ribulose 5-phosphate  (cytosol)
   Genes: 702979.3.3535_9_6.peg

7. indole-3-glycerol-phosphate synthase, EC 4.1.1.48
   1-(2-Carboxyphenylamino)-1-deoxy-D-ribulose 5-phosphate + proton -> C-(3-Indolyl)-glycerol 3-phosphate + Carbon dioxide + Water  (cytosol)
   Genes: 702979.3.3535_9_6.peg

8. tryptophan synthase (indoleglycerol phosphate), EC 4.2.1.20
   C-(3-Indolyl)-glycerol 3-phosphate + L-serine -> Glyceraldehyde 3-phosphate + Water + L-tryptophan  (cytosol)
   Genes: 702979.3.3533_10.peg or 702979.3.3534_11.peg

9. (1S,2R)-1-C-(indol-3-yl)glycerol 3-phosphate, EC 4.2.1.20
   C-(3-Indolyl)-glycerol 3-phosphate <-> Glyceraldehyde 3-phosphate + Indole  (cytosol)
   Genes: (SEECHS44_RS41045 and SEECHS44_RS41040) or SEECHS44_RS39310

10. tryptophan synthase (indole), EC 4.2.1.122, 4.2.1.20
   Indole + L-serine -> Water + L-tryptophan  (cytosol)
   Genes: (SEECHS44_RS41045 and SEECHS44_RS41040) or SEECHS44_RS39310

11. L-Tryptophan Decarboxy-Lyase, EC 4.1.1.28
   proton + L-tryptophan -> Carbon dioxide + Tryptamine  (cytosol)
   Genes: SEECHS44_RS32675 or WP_001005548.1

12. anthranilate synthase 2, EC 4.1.3.27
   chorismate + Ammonium -> anthranilate + Water + proton + Pyruvate  (cytosol)
   Genes: (SEECHS44_RS41060 and SEECHS44_RS41055) or (SEECHS44_RS39330 or WP_000052230.1)

13. 5-(2-Formylethyl)-4,6-dihydroxypicolinate: NADP+ Oxidoreductase
   5-(beta-Formylethyl)-4,6-dihydroxypicolinate + Water + Nicotinamide adenine dinucleotide phosphate <-> 5-(beta-Carboxyethyl)-4,6-dihydroxypicolinate + 2 proton + Nicotinamide adenine dinucleotide phosphate - reduced  (cytosol)
   Genes: SEECHS44_RS44350 or WP_001289141.1 or WP_000799940.1

14. 5-(2-Formylethyl)-4,6-dihydroxypicolinate: NAD+ Oxidoreductase
   5-(beta-Formylethyl)-4,6-dihydroxypicolinate + Water + Nicotinamide adenine dinucleotide <-> 5-(beta-Carboxyethyl)-4,6-dihydroxypicolinate + 2 proton + Nicotinamide adenine dinucleotide - reduced  (cytosol)
   Genes: WP_000799940.1 or WP_001289141.1 or SEECHS44_RS44350

15. Catalase, EC 1.11.1.6
   2 3-hydroxyanthranilate + 4 O2 -> Cinnavalininate + 2 Hydrogen peroxide + 4 proton + 2 superoxide  (cytosol)
   Genes: WP_000019109.1 or SEECHS44_RS37190 or SEECHS44_RS29445 or WP_000488349.1

16. Picolinic Acid Decarboxylase, EC 4.1.1.45
   cis,cis-2-amino-3-(3-oxoprop-1-enyl)but-2-enedioate + proton -> 2-aminomuconate 6-semialdehyde(1-) + Carbon dioxide  (cytosol)
   Genes: WP_001265689.1

Genes: SEECHS44_RS32675, WP_001005548.1, WP_000438783.1, SEECHS44_RS31980, WP_001248128.1, SEECHS44_RS39645, WP_000665980.1, SEECHS44_RS35830, 702979.3.3536_2_5.peg, 702979.3.3537_1.peg, SEECHS44_RS41060, SEECHS44_RS41055, SEECHS44_RS39330, WP_000052230.1, SEECHS44_RS44350, WP_001289141.1, WP_000799940.1, WP_000019109.1, SEECHS44_RS37190, SEECHS44_RS29445, WP_000488349.1, 702979.3.3535_9_6.peg, WP_001265689.1, 702979.3.3533_10.peg, 702979.3.3534_11.peg, SEECHS44_RS41045, SEECHS44_RS41040, SEECHS44_RS39310

Subsystem: Tryptophan metabolism